SRR9220557.asm1 (Gibbons-Lab/2021_microbiome_course_data): Nucleotides and nucleic acids
Organism: an organism or community that the file does not name
3 reactions and 2 genes.
The model file names no subsystems; reactions are grouped by the subsystem or pathway that their identifiers have in BiGG, VMH, KEGG or MetaCyc, so a group may be only a fragment of its pathway.

reaction | equation | compartment | EC | gene rule | PMID
PRFGS_1: Phosphoribosylformylglycinamidine synthase | ATP + N2-Formyl-N1-(5-phospho-D-ribosyl)glycinamide + L-Glutamine + H2O -> ADP + 2-(Formamido)-N1-(5-phospho-D-ribosyl)acetamidine + L-Glutamate + 2 H+ + Phosphate | cytosol | 6.3.5.3 | k141_14_327 | -
PRAIS_1: Phosphoribosylaminoimidazole synthetase | ATP + 2-(Formamido)-N1-(5-phospho-D-ribosyl)acetamidine -> ADP + 5-amino-1-(5-phospho-D-ribosyl)imidazole + H+ + Phosphate | cytosol | 6.3.3.1 | k141_14_331 | -
URIC: Uricase | 2 H2O + O2 + Urate -> Allantoin + CO2 + Hydrogen peroxide | cytosol | 1.7.3.3 | - | -